AGORA 1.03 Lactobacillus mucosae LM1, a genome-scale metabolic model of Lactobacillus mucosae LM1: subsystems with one or two reactions

- 2-Hydroxymuconate <=> 4-Oxalocrotonate in the cytosol. 4-oxalocrotonate tautomerase, encoded by g.24465.CDS.112.
- 2-Carboxy-2,5-dihydro-5-oxofuran-2-acetate + H+ => 5-Oxo-4,5-dihydrofuran-2-acetate + CO2 in the cytosol. 4-carboxymuconolactone decarboxylase (EC 4.1.1.44), encoded by g.24465.CDS.1938.
Subsystem: Benzoate degradation

- 3,4-Dihydroxymandelaldehyde + H+ + NADH <=> 3,4-Dihydroxyphenylethyleneglycol + NAD+ in the cytosol. 3, 4-Dihydroxyphenylethyleneglycol:NAD+ Oxidoreductase (EC 1.1.1.1), encoded by g.24465.CDS.666 or g.24465.CDS.1807 or g.24465.CDS.163 or g.24465.CDS.1368 or g.24465.CDS.1876 or g.24465.CDS.1933.
- 2-Oxoglutarate + L-tyrosine <=> 3-(4-hydroxyphenyl)pyruvate + L-glutamate(1-) in the cytosol. Tyrosine Transaminase (EC 2.6.1.1, 2.6.1.5, 2.6.1.57), encoded by 1130798.3.peg.650.
Subsystem: Tyrosine metabolism

- D-arabino-6-Phospho-hex-3-ulose <=> D-Fructose 6-phosphate in the cytosol. 6-phospho-3-hexuloisomerase, encoded by g.24465.CDS.1562 or g.24465.CDS.1245.
Subsystem: Methane metabolism

- L-cysteinylglycine + H2O => L-cysteine + Glycine in the cytosol. Alanyl Aminopeptidase (Cys-Gly) (EC 3.4.11.1, 3.4.11.2, 3.4.11.23), encoded by g.24465.CDS.299 or g.24465.CDS.872.
- ATP + L-cysteine + L-glutamate(1-) => ADP + gamma-L-Glutamyl-L-cysteine + H+ + phosphate in the cytosol. Gamma-Glutamylcysteine Synthetase (EC 6.3.2.2), encoded by g.24465.CDS.1418 or g.24465.CDS.493 or g.24465.CDS.511 or g.24465.CDS.400.
Subsystem: Glutathione metabolism

- Holocarboxylase (biotin covalent bound to Lys residue of apoC) + ATP + Bicarbonate => ADP + Carboxybiotin-carboxyl-carrier protein + H+ + phosphate in the cytosol. biotin-carboxyl-carrier-protein:carbon-dioxide ligase (ADP-forming), encoded by (g.24465.CDS.696 or g.24465.CDS.1482) and unknown gene and (g.24465.CDS.1197 or g.24465.CDS.592) and (g.24465.CDS.1006 or g.24465.CDS.1035).
- Biocytin + H2O => Biotin + L-lysinium(1+) in the cytosol. Biotinidase (Biotin) (EC 3.5.1.12), encoded by g.24465.CDS.246 or g.24465.CDS.361 or g.24465.CDS.1370.
Subsystem: Biotin metabolism

- Fe2+ + Protoporphyrin => 2 H+ + Protoheme in the cytosol. Ferrochelatase, Cytosol, encoded by g.24465.CDS.1881.
Subsystem: Heme synthesis

- dTTP + D-Glucose 1-phosphate + H+ => dTDP-glucose(2-) + Diphosphate in the cytosol. Glucose-1-Phosphate Thymidylyltransferase (EC 2.7.7.24), encoded by g.24465.CDS.194.
- dTDP-glucose(2-) => dTDP-4-dehydro-6-deoxy-alpha-D-glucose(2-) + H2O in the cytosol. DTDPglucose 4, 6-Dehydratase (EC 4.2.1.46), encoded by g.24465.CDS.1186 or g.24465.CDS.1074 or g.24465.CDS.186.
Subsystem: Nucleotide sugar metabolism

- D-Galactarate => 5-Dehydro-4-deoxy-D-glucarate + H2O in the cytosol. galactarate dehydratase (EC 4.2.1.42), encoded by g.24465.CDS.186 or g.24465.CDS.1074 or g.24465.CDS.1186.
Subsystem: Ascorbate and aldarate metabolism

- D-Glutamate <=> L-glutamate(1-) in the cytosol. glutamate racemase (EC 5.1.1.3), encoded by 1130798.3.peg.1088.
- ATP + L-glutamate(1-) + Ammonium => ADP + L-glutamine + H+ + phosphate in the cytosol. Glutamine Synthetase (EC 6.3.1.2), encoded by 1130798.3.peg.842.
Subsystem: Glutamate metabolism

- ATP + L-glutamate(1-) + tRNA (Glu) => AMP + L-Glutamyl-tRNA(Glu) + Diphosphate in the cytosol. Glutamyl-tRNA synthetase (EC 6.1.1, 6.1.1.17, 6.1.1.24), encoded by g.24465.CDS.1752.
Subsystem: tRNA Charging

- CO2 + H2O <=> H+ + Bicarbonate in the cytosol. Carboxylic Acid Dissociation, no gene assigned.
- H2O + triphosphate(5-) => H+ + phosphate + Diphosphate in the cytosol. Inorganic Triphosphatase (EC 3.6.1.25), no gene assigned.
Subsystem: Miscellaneous

- GT1b + H2O => N-acetylneuraminate + GD1b in the cytosol. Sialidase, Cytosol (Neu2), encoded by g.24465.CDS.1905.
Subsystem: O-Glycan degradation

- H+ + NADPH + Nitrate => H2O + NADP+ + Nitrite in the cytosol. nitrate reductase NADPH, encoded by g.24465.CDS.1194.
Subsystem: Nitrogen metabolism

- H2O + Diphosphate => H+ + 2 phosphate in the cytosol. Inorganic Diphosphatase (EC 3.6.1.1), encoded by g.24465.CDS.558.
Subsystem: Oxidative phosphorylation

- NAD+ + All-trans-Retinol <=> H+ + NADH + All-trans-Retinal in the cytosol. Retinol Dehydrogenase (All-Trans) (EC 1.1.1.1, 1.1.1.105), encoded by g.24465.CDS.666 or g.24465.CDS.1807 or g.24465.CDS.163 or g.24465.CDS.1368 or g.24465.CDS.1876 or g.24465.CDS.1933.
Subsystem: Vitamin A metabolism

- ATP + Lipoate <=> lipoyl-AMP(1-) + Diphosphate in the cytosol. RE1944 (EC 2.7.7.63, 6.3.1.20), encoded by g.24465.CDS.396.
Subsystem: Lipoate metabolism

- H2O + Sedoheptulose 1,7-bisphosphate => phosphate + Sedoheptulose 7-phosphate in the cytosol. Sedoheptulose 1,7-bisphosphate 1-phosphohydrolase, encoded by g.24465.CDS.201.
Subsystem: Carbon fixation in photosynthetic organisms

- Hydrogen peroxide + Reduced thioredoxin => 2 H2O + Oxidized thioredoxin in the cytosol. hydrogen peroxide reductase (thioredoxin) (EC 1.11.1.15, 1.11.1.16), encoded by g.24465.CDS.1786 or g.24465.CDS.1909.
Subsystem: ROS detoxification

- H2O + Peptide-L-methionine + Oxidized thioredoxin <=> Peptide-L-methionine (R)-S-oxide + Reduced thioredoxin in the cytosol. Peptide-methionine thioredoxin-disulfide S-oxidoreductase, encoded by g.24465.CDS.1026.
Subsystem: Others

- N-[(R)-pantothenoyl]-L-cysteinate + ATP <=> N-((R)-4-Phosphopantothenoyl)-L-cysteine + ADP + H+ in the cytosol. ATP:Pantothenate 4-Phosphotransferase (EC 2.7.1.33), encoded by g.24465.CDS.1610.
Subsystem: CoA catabolism

- NAD+ + 5beta-cholestane-3alpha,7alpha,26-triol <=> H+ + NADH + 3alpha,7alpha-dihydroxy-5beta-cholestan-26-al in the cytosol. Alcohol Dehydrogenase Bile Acid Biosynthesis, encoded by g.24465.CDS.1933 or g.24465.CDS.1876 or g.24465.CDS.1807 or g.24465.CDS.1368 or g.24465.CDS.163 or g.24465.CDS.666.
Subsystem: Bile acid synthesis